KBase model GCF_000463355.1: Vitamin B6 metabolism
Organism: Streptococcus intermedius B196
3 reactions and 2 genes.
The model file names no subsystems; reactions are grouped by the subsystem or pathway that their identifiers have in BiGG, VMH, KEGG or MetaCyc, so a group may be only a fragment of its pathway.

reaction | equation | compartment | EC | gene rule | PMID
D-erythrose 4-phosphate:NAD+ oxidoreductase | H2O + NAD + D-Erythrose4-phosphate → NADH + 2 H+ + 4-Phosphoerythronate | cytosol | 1.2.1.72 | SIR_RS10815 | -
O-Phospho-4-hydroxy-L-threonine phospho-lyase (adding water) | H2O + 4-(Phosphonooxy)-threonine → Phosphate + 4-Hydroxy-L-threonine | cytosol | 4.2.3.1 | SIR_RS10285 | -
Pyridoxal 5-phosphate synthase | L-Glutamine + Glyceraldehyde3-phosphate + D-Ribulose5-phosphate → 3 H2O + Phosphate + Pyridoxal phosphate + L-Glutamate + H+ | cytosol | - | - | -